Holdemania_filiformis_VPI_J1_31B_1_DSM_12042 (opencobra/cobratoolbox): genome-scale metabolic model of Holdemania filiformis
File Holdemania_filiformis_VPI_J1_31B_1_DSM_12042.mat in the GitHub repository opencobra/cobratoolbox.
Stefania Magnusdottir, Almut Heinken, Laura Kutt, Dmitry Ravcheev, Eugen Bauer, Ines Thiele

The model has 855 reactions, 816 metabolites and 715 genes. Metabolites by compartment: cytosol 702, extracellular space 114.

Subsystems (reactions, genes):
- Exchange/demand reaction: 121, 113
- Transport, extracellular: 117, 177
- Glycerophospholipid metabolism: 112, 13
- Nucleotide interconversion: 60, 32
- Glycolysis/gluconeogenesis: 31, 47
- Cell wall biosynthesis: 29, 20
- Fatty acid synthesis: 26, 5
- Pyrimidine synthesis: 25, 18
- Glycine, serine, alanine and threonine metabolism: 20, 23
- Starch and sucrose metabolism: 19, 16
- Peptide metabolism: 18, 5
- Pyruvate metabolism: 15, 16
- Pentose phosphate pathway: 14, 22
- Terpenoid backbone biosynthesis: 13, 8
- Purine catabolism: 12, 7
- Aminosugar metabolism: 12, 39
- Purine synthesis: 11, 11
- NAD metabolism: 11, 8
- Fatty acid oxidation: 11, 2
- Citric acid cycle: 10, 38
- Pentose and glucuronate interconversions: 10, 12
- Phenylalanine metabolism: 10, 7
- Glyoxylate and dicarboxylate metabolism: 10, 6
- Lysine metabolism: 9, 6
- Fructose and mannose metabolism: 8, 14
- Vitamin B6 metabolism: 7, 5
- Valine, leucine, and isoleucine metabolism: 7, 2
- CoA synthesis: 7, 3
- Alanine and aspartate metabolism: 7, 12
- Methionine and cysteine metabolism: 6, 5
- Folate metabolism: 6, 5
- Inositol phosphate metabolism: 5, 3
- Bile acid metabolism: 5, 2
- Pyrimidine catabolism: 5, 5
- Arginine and Proline Metabolism: 5, 9
- Glutamate metabolism: 5, 4
- Glutathione metabolism: 4, 6
- Nucleotide salvage pathway: 4, 4
- Vitamin B12 metabolism: 4, 2
- Tyrosine metabolism: 4, 2
- Cholesterol metabolism: 3, 2
- Vitamin B2 metabolism: 3, 3
- Galactose metabolism: 3, 5
- beta-Alanine metabolism: 2, 1
- Ubiquinone and other terpenoid-quinone biosynthesis: 2, 1
- Nucleotide sugar metabolism: 2, 2
- Histidine metabolism: 2, 6
- Propanoate metabolism: 2, 3
- Plant polysaccharide degradation: 2, 2
- Thiamine metabolism: 2, 2
- Unassigned: 2, 5
- Tropane, piperidine and pyridine alkaloid biosynthesis: 1, 0
- Ascorbate and aldarate metabolism: 1, 1
- Energy metabolism: 1, 8
- Nitrogen metabolism: 1, 0
- Benzoate degradation: 1, 1
- Urea cycle: 1, 0
- tRNA Charging: 1, 1
- Lipopolysaccharide biosynthesis: 1, 1
- Miscellaneous: 1, 0
- Oxidative phosphorylation: 1, 2
- Lipoate metabolism: 1, 1
- Others: 1, 0
- ROS detoxification: 1, 2
- Sulfur metabolism: 1, 2
- Reactions with no subsystem: 1, 0

Biomass reaction biomass525: 34.7965 Water + 0.25601 L-glutamate(1-) + 0.0078094 Nicotinamide adenine dinucleotide phosphate + 0.0078094 Nicotinamide adenine dinucleotide + 0.5958 Glycine + 0.0078094 Coenzyme A + 40.1701 ATP + 0.0078094 acyl carrier protein + 0.011747 dTTP + 0.2091 GTP + 0.12988 CTP + 0.011747 dATP + 0.011747 dCTP + 0.011747 dGTP + 0.23468 L-aspartate(1-) + 0.50006 L-alanine + 0.25601 L-glutamine + 0.092623 L-histidine + 0.43866 L-leucine + 0.24665 L-threonine + 0.0078094 S-Adenosyl-L-methionine + 0.08898 L-cysteine + 0.23468 L-asparagine + 0.0078094 calcium(2+) + 0.14027 UTP + 0.0078094 Co2+ + 0.0078094 Cu2+ + 0.33355 L-lysinium(1+) + 0.0078094 Fe2+ + 0.0078094 Fe3+ + 0.0078094 Flavin adenine dinucleotide oxidized + 0.2097 L-serine + 0.14934 L-methionine + 0.18056 L-phenylalanine + 0.21543 L-proline + 0.13425 L-tyrosine + 0.0078094 potassium + 0.28255 L-isoleucine + 0.0078094 magnesium + 0.0078094 Mn2+ + 0.092476 Undecaprenyl diphosphate + 0.092476 Peptidoglycan polymer (n subunits) + 0.0078094 Pyridoxal 5'-phosphate + 0.0078094 Riboflavin + 0.0078094 sulfate + 0.055157 L-tryptophan + 0.4116 L-valine + 0.0078094 Zinc + DNA replication + Protein biosynthesis + 0.28827 L-argininium(1+) + 0.0078094 Chloride + RNA transcription => 40 proton + 39.9922 hydrogenphosphate + 40 ADP + 0.0078094 apoprotein + 0.6024 Diphosphate + Produced biomass + 0.092476 Peptidoglycan polymer (n-1 subunits)